AGORA2 Campylobacter coli 151 9: Glycine, serine, alanine, and threonine metabolism
Organism: Campylobacter coli 151 9
16 reactions and 18 genes.

1. O3-Acetyl-L-serine acetate-lyase (adding 3,4-dihydroxypyridin-1-yl) (ALSAR)
   3,4-Dihydroxypyridine + O-Acetyl-L-serine <=> 3-(3,4-Dihydroxypyridin-1-yl)-L-alanine + Acetate + 2 proton  (cytosol)
   Genes: WP_002807490.1

2. O3-acetyl-L-serine:pyrazole 1-(2-amino-2-carboxyethyl)transferase (ALSPT)
   O-Acetyl-L-serine + Pyrazole <=> Acetate + beta-Pyrazol-1-ylalanine + proton  (cytosol)
   Genes: kdsA

3. aspartate kinase, irreversible (ASPKi)
   L-aspartate + ATP => 4-Phospho-L-aspartate + ADP  (cytosol)
   Genes: 887285.3.1095.peg

4. aspartate-semialdehyde dehydrogenase (ASAD), EC 1.2.1.11
   L-Aspartate 4-semialdehyde + Nicotinamide adenine dinucleotide phosphate + hydrogenphosphate <=> 4-Phospho-L-aspartate + proton + Nicotinamide adenine dinucleotide phosphate - reduced  (cytosol)
   Genes: 887285.3.1226_2.peg

5. choline dehydrogenase (CHOLD), EC 1.1.1.-, 1.1.1.1
   Choline + Nicotinamide adenine dinucleotide => betaine aldehyde + proton + Nicotinamide adenine dinucleotide - reduced  (cytosol)
   Genes: CCO8_RS01395 or WP_002788731.1

6. glycine cleavage complex (GCCb), EC 2.1.2.10
   S-Aminomethyldihydrolipoylprotein + 5,6,7,8-Tetrahydrofolate => Dihydrolipolprotein + 5,10-Methylenetetrahydrofolate + Ammonium  (cytosol)
   Genes: WP_002778539.1 or CCO8_RS01285

7. Glycine Hydroxymethyltransferase, Reversible (GHMT2r), EC 2.1.2.1
   L-serine + 5,6,7,8-Tetrahydrofolate <=> Glycine + Water + 5,10-Methylenetetrahydrofolate  (cytosol)
   Genes: 887285.3.966.peg

8. homoserine dehydrogenase (NADH) (HSDx), EC 1.1.1.3
   L-homoserine + Nicotinamide adenine dinucleotide <=> L-Aspartate 4-semialdehyde + proton + Nicotinamide adenine dinucleotide - reduced  (cytosol)
   Genes: 887285.3.1040.peg

9. homoserine dehydrogenase (NADPH) (HSDy), EC 1.1.1.3
   L-homoserine + Nicotinamide adenine dinucleotide phosphate <=> L-Aspartate 4-semialdehyde + proton + Nicotinamide adenine dinucleotide phosphate - reduced  (cytosol)
   Genes: 887285.3.1040.peg

10. homoserine kinase (HSK), EC 2.7.1.39
   ATP + L-homoserine => ADP + proton + O-phosphonato-L-homoserine(2-)  (cytosol)
   Genes: 887285.3.1409_6.peg

11. Threonine Synthase (THRS), EC 4.2.3.1
   Water + O-phosphonato-L-homoserine(2-) => hydrogenphosphate + L-threonine  (cytosol)
   Genes: 887285.3.45.peg

12. L-Threonine Deaminase (THRD_L), EC 4.3.1.19
   L-threonine => 2-Oxobutanoate + Ammonium  (cytosol)
   Genes: 887285.3.31_1.peg

13. O-carbamoyl-L-serine ammonia-lyase (decarboxylating; pyruvate-forming) (OCSERAL)
   Water + proton + O-Carbamoyl-L-serine <=> Carbon dioxide + 2 Ammonium + Pyruvate  (cytosol)
   Genes: WP_002792794.1

14. 3-Phospho-D-glycerateNAD+ 2-oxidoreductase (PGCDr), EC 1.1.1.95
   3-Phospho-D-glycerate + Nicotinamide adenine dinucleotide <=> 3-phosphonatooxypyruvate(3-) + proton + Nicotinamide adenine dinucleotide - reduced  (cytosol)
   Genes: 887285.3.186.peg

15. Phosphoserine Transaminase (PSERT), EC 2.6.1.52
   3-phosphonatooxypyruvate(3-) + L-glutamate => 2-Oxoglutarate + O-Phospho-L-serine  (cytosol)
   Genes: 887285.3.290_2.peg

16. Phosphoserine Phosphatase (L-Serine) (PSP_L), EC 3.1.3.3
   Water + O-Phospho-L-serine => hydrogenphosphate + L-serine  (cytosol)
   Genes: 887285.3.1193_4.peg or 887285.3.612_4.peg